AGORA2 Enterococcus saccharolyticus ATCC 43076: Pentose and glucuronate interconversions
Organism: Enterococcus saccharolyticus ATCC 43076
14 reactions and 20 genes.

reaction | equation | compartment | EC | gene rule | PMID
D-Arabinonate hydro-lyase | D-Arabinonate <=> 2-Dehydro-3-deoxy-D-xylonate + H2O | cytosol | - | WP_035010098.1 or I572_RS06735 | -
L-arabinitol:NADP oxidoreductase | L-arabinitol + NADP+ <=> L-arabinose + H+ + NADPH | cytosol | 1.1.1.21 | I572_RS03365 or I572_RS03405 or I572_RS04110 or I572_RS08925 or I572_RS10430 | -
L-arabinose isomerase | L-arabinose <=> L-Ribulose | cytosol | 5.3.1.4 | I572_RS02650 | -
2-dehydro-3-deoxygluconokinase | 2-Dehydro-3-deoxy-D-gluconate + ATP => 2-Dehydro-3-deoxy-D-gluconate 6-phosphate + ADP + H+ | cytosol | 2.7.1.178, 2.7.1.45 | I572_RS09920 or I572_RS01355 | -
D ribose aldose ketose isomerase | D-ribose <=> D-ribulose | cytosol | - | I572_RS09615 | -
GDP-L-galactose phosphorylase | phosphate + GDP-L-galactose <=> D-galactopyranose 1-phosphate + GDP + H+ | cytosol | - | WP_016175467.1 | -
D-Galactono-1,4-lactone hydroxyacylhydrolase | gamma-D-Galactonolactone + H2O <=> D-Galactonate + H+ | cytosol | - | WP_016176199.1 | -
ATP:D-galacturonate 1-phosphotransferase | ATP + D-Galacturonate <=> ADP + D-Galacturonate 1-phosphate | cytosol | - | WP_016174011.1 | -
glucuronate isomerase (D-glucuronate) | D-glucuronate <=> D-Fructuronate | cytosol | 5.3.1.12 | WP_016174660.1 | -
glucuronate isomerase (D-galacturonate) | D-Galacturonate <=> D-Tagaturonate | cytosol | 5.3.1.12 | WP_016174660.1 | -
L-ribulose-5-phosphate 3-epimerase | L-Ribulose 5-phosphate <=> L-Xylulose 5-phosphate | cytosol | 5.1.3.22, 5.-.-.- | 1139996.4.385_38.peg | -
UDP galactose:undecaprenyl-phosphate galactose phosphotransferase | Undecaprenyl phosphate + UDP-D-galactose(2-) <=> alpha-D-Galactosyl-diphosphoundecaprenol + UMP | cytosol | - | I572_RS04280 | -
UDPglucoseNAD+ oxidoreductase | H2O + 2 NAD+ + UDPglucose <=> 3 H+ + 2 NADH + UDP-D-glucuronate | cytosol | 1.1.1.22 | I572_RS04335 | -
xylose isomerase | aldehydo-D-xylose <=> D-xylulose | cytosol | 5.3.1.5 | I572_RS10715 or WP_016175559.1 | -

Genes: WP_035010098.1, I572_RS06735, I572_RS03365, I572_RS03405, I572_RS04110, I572_RS08925, I572_RS10430, I572_RS02650, I572_RS09920, I572_RS01355, I572_RS09615, WP_016175467.1, WP_016176199.1, WP_016174011.1, WP_016174660.1, 1139996.4.385_38.peg, I572_RS04280, I572_RS04335, I572_RS10715, WP_016175559.1